Path2Models BMID000000142246: Nitrogen metabolism
Organism: Bibersteinia trehalosi USDA-ARS-USMARC-192
16 reactions and 8 genes.
The model assigns no subsystems; reactions are grouped by the KEGG pathway of their KEGG reaction, so a group may be only a fragment of its pathway. Arrows are two-way because the pipeline did not curate directions.

- H(+) + L-glutamine zwitterion + ADP + phosphate ⇌ NH4(+) + ATP + L-glutamate in the intracellular. L-Glutamate:ammonia ligase (ADP-forming) (EC 6.3.1.2), encoded by WQG_20750 or WQG_8900.
- H2O + NADP(+) + L-glutamate ⇌ H(+) + NH4(+) + 2-oxoglutarate + NADPH in the intracellular. L-Glutamate:NADP+ oxidoreductase (deaminating) (EC 1.4.1.13, 1.4.1.2, 1.4.1.3, 1.4.1.4), encoded by WQG_10290.
- H2O + NAD(+) + L-glutamate ⇌ H(+) + NADH(2-) + NH4(+) + 2-oxoglutarate in the intracellular. L-glutamate:NAD+ oxidoreductase (deaminating) (EC 1.4.1.2, 1.4.1.3, 1.4.1.4), encoded by WQG_10290.
- H(+) + NADH(2-) + 2-oxoglutarate + L-glutamine zwitterion ⇌ NAD(+) + 2 L-glutamate in the intracellular. L-glutamate:NAD+ oxidoreductase (transaminating) (EC 1.4.1.14), encoded by WQG_10290.
- H(+) + 2-oxoglutarate + L-glutamine zwitterion + NADPH ⇌ NADP(+) + 2 L-glutamate in the intracellular. L-Glutamate:NADP+ oxidoreductase (transaminating) (EC 1.4.1.13), encoded by WQG_10290.
- H(+) + nitrate + NADPH ⇌ nitrite + H2O + NADP(+) in the intracellular. nitrite:NADP+ oxidoreductase (EC 1.7.1.1, 1.7.1.2, 1.7.1.3), encoded by WQG_16940 or WQG_16970.
- 5 H(+) + nitrite + 3 NADPH ⇌ NH4(+) + 2 H2O + 3 NADP(+) in the intracellular. Nitrite reductase (NAD(P)H) (EC 1.7.1.4), encoded by WQG_4740.
- 6 H(+) + nitrite + 6 ferrocytochrome c ⇌ NH4(+) + 2 H2O + 6 ferricytochrome c in the intracellular. ammonia:ferricytochrome-c oxidoreductase (EC 1.7.2.2), encoded by WQG_4740.
- H2O + ATP + 6 a reduced flavodoxin + dinitrogen ⇌ 2 NH4(+) + 6 an oxidized flavodoxin + ADP + phosphate in the intracellular. Reduced flavodoxin:dinitrogen oxidoreductase (ATP-hydrolysing) (EC 1.19.6.1), encoded by WQG_18770.
- 8 H(+) + 8 reduced ferredoxin + 16 H2O + 16 ATP + dinitrogen ⇌ 2 NH4(+) + 8 oxidized ferredoxin + 16 ADP + 16 phosphate + H2 in the intracellular. reduced ferredoxin:dinitrogen oxidoreductase (ATP-hydrolysing) (EC 1.18.6.1), encoded by WQG_18770.
- nitrite + 2 oxidized ferredoxin + H2O ⇌ 2 reduced ferredoxin + nitrate in the intracellular. nitrite:ferredoxin oxidoreductase (EC 1.7.7.2), encoded by WQG_16940 or WQG_16970.
- 7 H(+) + nitrite + 6 reduced ferredoxin ⇌ NH4(+) + 6 oxidized ferredoxin + 2 H2O in the intracellular. Ammonia:ferredoxin oxidoreductase (EC 1.7.7.1), encoded by WQG_4740.
- 5 H(+) + 3 NADH(2-) + nitrite ⇌ NH4(+) + 2 H2O + 3 NAD(+) in the intracellular. NIRBD-RXN.c (EC 1.6.6.-, 1.7.1.4), encoded by WQG_4740.
- H(+) + NADH(2-) + nitrate ⇌ nitrite + H2O + NAD(+) in the intracellular. nitrite:NAD+ oxidoreductase (EC 1.17.3.2, 1.7.1.1, 1.7.1.2), encoded by WQG_16940 or WQG_16970.
- nitrite + H2O + an oxidized electron acceptor ⇌ nitrate + AH2 in the intracellular. nitrite:acceptor oxidoreductase (EC 1.7.99.4), encoded by WQG_16940 or WQG_16970.
- H(+) + bicarbonate ⇌ CO(2) + H2O in the intracellular. carbonate hydro-lyase (carbon-dioxide-forming) (EC 1.6.5.4, 4.2.1.1), encoded by WQG_9780.

Genes: WQG_10290, WQG_20750, WQG_8900, WQG_16940, WQG_16970, WQG_4740, WQG_9780, WQG_18770